AGORA2 Escherichia coli PA35: Methionine and cysteine metabolism
Organism: Escherichia coli PA35
20 reactions and 21 genes.

1. Methyltransferase, EC 2.1.1.-
   5 Methyltetrahydropteroyltri L glutamate + S-Adenosyl-L-homocysteine + H+ <=> S-Adenosyl-L-methionine + Tetrahydropteroyltri L glutamate  (cytosol)
   Genes: BC24_RS02130

2. S-adenosylhomocysteine nucleosidase reversible, EC 3.2.2.9
   S-Adenosyl-L-homocysteine + H2O <=> Adenine + S-Ribosyl-L-homocysteine  (cytosol)
   Genes: BC24_RS21785 and BC24_RS21785

3. S-ribosylhomocysteine cleavage enzyme, EC 4.4.1.21
   S-Ribosyl-L-homocysteine => 4,5-dihydroxy-2,3-pentanedione + L-homocysteine  (cytosol)
   Genes: BC24_RS07810

4. Cystathionine Beta-Synthase, EC 4.2.1.22
   L-homocysteine + L-serine => L-cystathionine + H2O  (cytosol)
   Genes: 1051352.3.3450_5.peg or 1051352.3.3457_7.peg

5. cystathionine b-lyase, EC 4.4.1.8
   L-cystathionine + H2O => L-homocysteine + Ammonium + Pyruvate  (cytosol)
   Genes: BC24_RS06135

6. Methionine Synthase, EC 2.1.1.13
   5-Methyltetrahydrofolate + L-homocysteine => H+ + L-methionine + 5,6,7,8-Tetrahydrofolate  (cytosol)
   Genes: 1051352.3.5165.peg

7. Methionine Adenosyltransferase, EC 2.5.1.6
   ATP + H2O + L-methionine => S-Adenosyl-L-methionine + phosphate + Diphosphate  (cytosol)
   Genes: BC24_RS00230

8. L-methionine-S-oxide reductase, reversible, EC 1.8.4.13, 1.8.4.14
   L-Methionine Sulfoxide + Reduced thioredoxin <=> H2O + L-methionine + Oxidized thioredoxin  (cytosol)
   Genes: BC24_RS23265

9. cysteine synthase (Thiosulfate), EC 2.5.1.47
   O-Acetyl-L-serine + Reduced thioredoxin + thiosulfate(2-) <=> Acetate + L-cysteine + H+ + Sulfite + Oxidized thioredoxin  (cytosol)
   Genes: BC24_RS09005

10. Cysteine Desulfhydrase, EC 4.4.1.1
   L-cysteine + H2O => Hydrogen sulfide + Ammonium + Pyruvate  (cytosol)
   Genes: BC24_RS06135

11. cysteine synthase, EC 2.5.1.47
   O-Acetyl-L-serine + Hydrogen sulfide => Acetate + L-cysteine + H+  (cytosol)
   Genes: 1051352.3.3450_5.peg or 1051352.3.3457_7.peg

12. O-Acetyl-L-homoserine succinate-lyase (adding cysteine), EC 2.5.1.48
   O-Acetyl-L-homoserine + L-cysteine => Acetate + L-cystathionine + H+  (cytosol)
   Genes: 1051352.3.5049.peg

13. O-succinylhomoserine lyase reversible, EC 4.2.99.9
   L-cysteine + O-Succinyl-L-homoserine <=> L-cystathionine + H+ + Succinate  (cytosol)
   Genes: BC24_RS01610

14. O-succinylhomoserine lyase (elimination), reversible, EC 4.2.99.9
   H2O + O-Succinyl-L-homoserine <=> 2-Oxobutanoate + H+ + Ammonium + Succinate  (cytosol)
   Genes: BC24_RS01610

15. 5 methyltetrahydropteroyltriglutamate homocysteine S methyltransferase, EC 2.1.1.14
   5 Methyltetrahydropteroyltri L glutamate + L-homocysteine => L-methionine + Tetrahydropteroyltri L glutamate  (cytosol)
   Genes: 1051352.3.4935_18.peg

16. homoserine O-succinyltransferase, EC 2.3.1.46
   L-homoserine + Succinyl-CoA => CoA + O-Succinyl-L-homoserine  (cytosol)
   Genes: 1051352.3.5159.peg

17. RE3009C
   Phosphoadenosine phosphosulfate + Reduced thioredoxin => 2 H+ + adenosine 3,5-bismonophosphate(4-) + Sulfite + Oxidized thioredoxin  (cytosol)
   Genes: unknown gene and BC24_RS07460

18. Serine acetyltransferase (EC 2.3.1.30)
   Acetyl-CoA + L-serine => O-Acetyl-L-serine + CoA  (cytosol)
   Genes: 1051352.3.4662_1.peg or 1051352.3.835_4.peg

19. 2-keto-4-methylthiobutyrate transamination, EC 2.6.1.5, 2.6.1.57
   2-keto-4-methylthiobutyrate + L-glutamate => 2-Oxoglutarate + L-methionine  (cytosol)
   Genes: BC24_RS19515

20. L-Serine Ammonia-Lyase Ec:4.3.1.17
   L-serine => Ammonium + Pyruvate  (cytosol)
   Genes: (BC24_RS12480 or BC24_RS07275 or BC24_RS05640) and (BC24_RS12480 or BC24_RS05640 or BC24_RS07275)

Genes: BC24_RS02130, BC24_RS21785, BC24_RS06135, 1051352.3.3450_5.peg, 1051352.3.3457_7.peg, BC24_RS09005, 1051352.3.5159.peg, BC24_RS00230, 1051352.3.5049.peg, 1051352.3.5165.peg, BC24_RS23265, 1051352.3.4935_18.peg, BC24_RS07460, BC24_RS07810, 1051352.3.4662_1.peg, 1051352.3.835_4.peg, BC24_RS01610, BC24_RS19515, BC24_RS12480, BC24_RS07275, BC24_RS05640